A KEGG organism pathway
Organism: Limosilactobacillus reuteri TD1 (Prokaryotes > Bacteria > Bacilli > Limosilactobacillus)
Projected from a reference pathway through KEGG orthologs, so not all of it need apply to this organism.

[Genes]
- N134_02550: D-alanine--D-alanine ligase [K01921; EC 6.3.2.4]
- N134_01315: alanine racemase [K01775; EC 5.1.1.1]
- N134_01270: UDP-N-acetylmuramoyl-tripeptide--D-alanyl-D-alanine ligase [K01929; EC 6.3.2.10]
- N134_03255: phospho-N-acetylmuramoyl-pentapeptide-transferase [K01000; EC 2.7.8.13]
- N134_03265: UDP-diphospho-muramoylpentapeptide beta-N-acetylglucosaminyltransferase [K02563; EC 2.4.1.227]

This pathway is Vancomycin resistance - Limosilactobacillus reuteri TD1.
KEGG pathway lrr01502
Class: Human Diseases > Drug resistance: antimicrobial
